Pathway: Carbon fixation pathways in prokaryotes - Herbaspirillum seropedicae Z67
KEGG pathway hsz00720
Organism: Herbaspirillum seropedicae Z67 (Prokaryotes > Bacteria > Betaproteobacteria > Herbaspirillum)
Derived from the reference map by orthology, which does not show that the pathway is active here.
Class: Metabolism > Energy metabolism

Phosphate acetyltransferase-acetate kinase pathway, acetyl-CoA => acetate (module M00579, complete in this genome)
(1) Acetyl-CoA <=> Acetyl phosphate. Acetyl-CoA + Orthophosphate <=> CoA + Acetyl phosphate (R00230, EC 2.3.1.8). Catalysed by phosphate acetyltransferase: ACP92_01300, ACP92_12025.
(2) Acetyl phosphate <=> Acetate. ATP + Acetate <=> ADP + Acetyl phosphate (R00315, EC 2.7.2.1). Catalysed by acetate kinase: ACP92_01305.

Reductive citrate cycle (Arnon-Buchanan cycle) (module M00173, partly present)
(1) Acetyl-CoA => Pyruvate. Reaction R01196 or R10866. No gene is listed for this step.
(2) Pyruvate => Phosphoenolpyruvate. ATP + Pyruvate + H2O <=> AMP + Phosphoenolpyruvate + Orthophosphate (R00199, EC 2.7.9.2). Catalysed by pyruvate, water dikinase: ACP92_10955.
(3) Phosphoenolpyruvate => Oxaloacetate. Orthophosphate + Oxaloacetate <=> H2O + Phosphoenolpyruvate + CO2 (R00345, EC 4.1.1.31). Catalysed by phosphoenolpyruvate carboxylase: ACP92_14660.
(4) Oxaloacetate => (S)-Malate. (S)-Malate + NAD+ <=> Oxaloacetate + NADH + H+ (R00342, EC 1.1.1.37). Catalysed by malate dehydrogenase: ACP92_14920.
(5) (S)-Malate <=> Fumarate. (S)-Malate <=> Fumarate + H2O (R01082, EC 4.2.1.2). Catalysed by fumarate hydratase, class I: ACP92_07750; fumarate hydratase, class II: ACP92_07600.
(6) Fumarate <=> Succinate. Quinone + Succinate <=> Hydroquinone + Fumarate (R02164, EC 1.3.5.1). Catalysed by succinate dehydrogenase flavoprotein subunit: ACP92_14900; succinate dehydrogenase iron-sulfur subunit: sdhB (ACP92_14895); succinate dehydrogenase cytochrome b subunit: ACP92_14910; succinate dehydrogenase membrane anchor subunit: ACP92_14905.
(7) Succinate => Succinyl-CoA. ATP + Succinate + CoA <=> ADP + Orthophosphate + Succinyl-CoA (R00405, EC 6.2.1.5). Catalysed by succinyl-CoA synthetase alpha subunit: ACP92_03285; succinyl-CoA synthetase beta subunit: sucC (ACP92_03280).
(8) Succinyl-CoA => 2-Oxoglutarate. Reaction R01197. No gene is listed for this step.
(9) 2-Oxoglutarate => Isocitrate. Isocitrate + NADP+ <=> 2-Oxoglutarate + CO2 + NADPH + H+ (R00267, EC 1.1.1.42). Catalysed by isocitrate dehydrogenase: ACP92_07005, ACP92_12565.
(10) Isocitrate => cis-Aconitate. Isocitrate <=> cis-Aconitate + H2O (R01900, EC 4.2.1.3). Catalysed by aconitate hydratase: acnA (ACP92_14935).
(11) cis-Aconitate => Citrate. Citrate <=> cis-Aconitate + H2O (R01325, EC 4.2.1.3). Catalysed by aconitate hydratase: acnA.
(12) Citrate => (3S)-Citryl-CoA. Reaction R01322. No gene is listed for this step.
(13) (3S)-Citryl-CoA => Oxaloacetate + Acetyl-CoA. Reaction R00354. No gene is listed for this step.

Further reactions
- Acetyl-CoA => Malonyl-CoA. ATP + Acetyl-CoA + HCO3- <=> ADP + Orthophosphate + Malonyl-CoA (R00742, EC 6.4.1.2). Catalysed by acetyl-CoA carboxylase, biotin carboxylase subunit: ACP92_01925, ACP92_20530; acetyl-CoA carboxylase carboxyl transferase subunit alpha: ACP92_09325; acetyl-CoA carboxylase carboxyl transferase subunit beta: ACP92_16465; acetyl-CoA carboxylase biotin carboxyl carrier protein: ACP92_01930, ACP92_20525.
- 3-Methylfumaryl-CoA => (3S)-Citramalyl-CoA. 3-Methylfumaryl-CoA + H2O <=> (3S)-Citramalyl-CoA (R09282, EC 4.2.1.153). Catalysed by 3-methylfumaryl-CoA hydratase: ACP92_14045.
- Acetoacetyl-CoA => Acetyl-CoA. 2 Acetyl-CoA <=> CoA + Acetoacetyl-CoA (R00238, EC 2.3.1.9). Catalysed by acetyl-CoA C-acetyltransferase: ACP92_01180, ACP92_04635, ACP92_20010, ACP92_19050.
- 10-Formyltetrahydrofolate => 5,10-Methenyltetrahydrofolate. 5,10-Methenyltetrahydrofolate + H2O <=> 10-Formyltetrahydrofolate + H+ (R01655, EC 3.5.4.9). Catalysed by methylenetetrahydrofolate dehydrogenase (NADP+) / methenyltetrahydrofolate cyclohydrolase: ACP92_07285.
- 5,10-Methenyltetrahydrofolate => 5,10-Methylenetetrahydrofolate. 5,10-Methylenetetrahydrofolate + NADP+ <=> 5,10-Methenyltetrahydrofolate + NADPH (R01220, EC 1.5.1.5). Catalysed by methylenetetrahydrofolate dehydrogenase (NADP+) / methenyltetrahydrofolate cyclohydrolase: ACP92_07285.
- 5,10-Methylenetetrahydrofolate => 5-Methyltetrahydrofolate. 5-Methyltetrahydrofolate + NAD+ <=> 5,10-Methylenetetrahydrofolate + NADH + H+ (R07168, EC 1.5.1.54). Catalysed by methylenetetrahydrofolate reductase (NADH): ACP92_21405.
- Acetate => Acetyl-CoA. ATP + Acetate + CoA <=> AMP + Diphosphate + Acetyl-CoA (R00235, EC 6.2.1.1). Catalysed by acetyl-CoA synthetase: ACP92_00095, ACP92_04625, ACP92_07760.

Modules complete in this genome
- Phosphate acetyltransferase-acetate kinase pathway, acetyl-CoA => acetate (M00579)
